Reactions with no subsystem in an organism or community that the file does not name (part 60 of 162)
Subsystem of consensus_com (YunliEricHsieh/IMIC), a genome-scale metabolic model of an organism or community that the file does not name. It holds 46886 reactions and 11786 genes.

15463. MNXR104876_c2
   H2O + MNXM8 + MNXM940 → 2 MNXM1 + MNXM10 + MNXM738927  (cytosol_2)
   Genes: HLX44_RS00445 or HLX44_RS05085 or HLX44_RS04540 or HLX44_RS14085 or HLX44_RS14805 or HLX44_RS16870 or HLX44_RS19465 or HLX44_RS21550 or HLX44_RS22855

15464. MNXR109411_c2_r
   2 MNXM1 + MNXM10 + MNXM4764 → H2O + MNXM8 + MNXM5879  (cytosol_2)
   Genes: HLX44_RS00445 or HLX44_RS05085 or HLX44_RS04540 or HLX44_RS14085 or HLX44_RS16870 or HLX44_RS19465 or HLX44_RS21550 or HLX44_RS22855

15465. MNXR109411_c2
   H2O + MNXM8 + MNXM5879 → 2 MNXM1 + MNXM10 + MNXM4764  (cytosol_2)
   Genes: HLX44_RS00445 or HLX44_RS05085 or HLX44_RS04540 or HLX44_RS14085 or HLX44_RS16870 or HLX44_RS19465 or HLX44_RS21550 or HLX44_RS22855

15466. MNXR109444_c2_r
   MNXM1 + MNXM10 + MNXM2194 → MNXM8 + MNXM3180  (cytosol_2)
   Genes: HLX44_RS00445 or HLX44_RS05085 or HLX44_RS16870 or HLX44_RS21550 or HLX44_RS22855

15467. MNXR109444_c2
   MNXM8 + MNXM3180 → MNXM1 + MNXM10 + MNXM2194  (cytosol_2)
   Genes: HLX44_RS00445 or HLX44_RS05085 or HLX44_RS16870 or HLX44_RS21550 or HLX44_RS22855

15468. MNXR109445_c2_r
   2 MNXM1 + MNXM10 + MNXM2088 → H2O + MNXM8 + MNXM2194  (cytosol_2)
   Genes: HLX44_RS00445 or HLX44_RS05085 or HLX44_RS16870 or HLX44_RS21550 or HLX44_RS22855

15469. MNXR109445_c2
   H2O + MNXM8 + MNXM2194 → 2 MNXM1 + MNXM10 + MNXM2088  (cytosol_2)
   Genes: HLX44_RS00445 or HLX44_RS05085 or HLX44_RS16870 or HLX44_RS21550 or HLX44_RS22855

15470. MNXR109457_c2_r
   2 MNXM1 + MNXM10 + MNXM1468 → H2O + MNXM8 + MNXM1816  (cytosol_2)
   Genes: HLX44_RS00445 or HLX44_RS05085 or HLX44_RS04540 or HLX44_RS14085 or HLX44_RS14805 or HLX44_RS16870 or HLX44_RS19465 or HLX44_RS21550 or HLX44_RS22855

15471. MNXR109457_c2
   H2O + MNXM8 + MNXM1816 → 2 MNXM1 + MNXM10 + MNXM1468  (cytosol_2)
   Genes: HLX44_RS00445 or HLX44_RS05085 or HLX44_RS04540 or HLX44_RS14085 or HLX44_RS14805 or HLX44_RS16870 or HLX44_RS19465 or HLX44_RS21550 or HLX44_RS22855

15472. MNXR100670_c2_r
   2 MNXM1 + MNXM10 + MNXM5467 → H2O + MNXM8 + MNXM2927  (cytosol_2)
   Genes: HLX44_RS00445 or HLX44_RS05085 or HLX44_RS04540 or HLX44_RS14085 or HLX44_RS16870 or HLX44_RS21550 or HLX44_RS22855

15473. MNXR100670_c2
   H2O + MNXM8 + MNXM2927 → 2 MNXM1 + MNXM10 + MNXM5467  (cytosol_2)
   Genes: HLX44_RS00445 or HLX44_RS05085 or HLX44_RS04540 or HLX44_RS14085 or HLX44_RS16870 or HLX44_RS21550 or HLX44_RS22855

15474. MNXR149252_c2_r
   MNXM1 + MNXM10 + MNXM5635 → MNXM8 + MNXM734595  (cytosol_2)
   Genes: HLX44_RS06395 or HLX44_RS13930

15475. MNXR149252_c2
   MNXM8 + MNXM734595 → MNXM1 + MNXM10 + MNXM5635  (cytosol_2)
   Genes: HLX44_RS06395 or HLX44_RS13930

15476. MNXR109761_c2_r
   MNXM1 + MNXM10 + MNXM1979 → MNXM8 + MNXM759  (cytosol_2)
   Genes: HLX44_RS08660

15477. MNXR95024_c2
   H2O + MNXM759 → MNXM9 + MNXM1802  (cytosol_2)
   Genes: HLX44_RS17435

15478. MNXR123321_c2
   MNXM1802 → MNXM29 + MNXM734590  (cytosol_2)

15479. MNXR100956_c2
   MNXM3 + 2 MNXM29 → MNXM1 + MNXM40333 + MNXM9 + MNXM727715  (cytosol_2)
   Genes: HLX44_RS19520

15480. MNXR110734_c2
   MNXM1 + MNXM738702 + MNXM735438 + MNXM5417 → H2O + MNXM5 + MNXM4239  (cytosol_2)
   Genes: HLX44_RS10380

15481. MNXR116013_c2
   MNXM5 + MNXM1255 → MNXM1 + MNXM738702 + MNXM732880  (cytosol_2)
   Genes: HLX44_RS10420

15482. MNXR149745_c2
   MNXM1 + MNXM738702 + MNXM735438 + MNXM1107770 → H2O + MNXM5 + MNXM164070  (cytosol_2)
   Genes: HLX44_RS10380

15483. MNXR103108_c2
   MNXM90191 + MNXM5 → MNXM1 + MNXM738702 + MNXM909  (cytosol_2)
   Genes: HLX44_RS10420

15484. MNXR110758_c2
   MNXM1 + MNXM738702 + MNXM735438 + MNXM1107770 → H2O + MNXM5 + MNXM6053  (cytosol_2)
   Genes: HLX44_RS10380

15485. MNXR109760_c2
   MNXM5 + MNXM727062 → 2 MNXM1 + MNXM738702 + MNXM77  (cytosol_2)
   Genes: HLX44_RS14850

15486. MNXR110760_c2
   MNXM1 + MNXM738702 + MNXM735438 + MNXM1107770 → H2O + MNXM5 + MNXM6048  (cytosol_2)
   Genes: HLX44_RS10380

15487. MNXR101007_c2
   MNXM5 + MNXM909 → MNXM1 + MNXM738702 + MNXM310  (cytosol_2)
   Genes: HLX44_RS06110 or HLX44_RS10420

15488. MNXR110761_c2
   MNXM1 + MNXM738702 + MNXM735438 + MNXM1107770 → H2O + MNXM5 + MNXM6139  (cytosol_2)
   Genes: HLX44_RS10380

15489. MNXR173599_c2
   MNXM5 + MNXM34979 → MNXM1 + MNXM738702 + MNXM936  (cytosol_2)
   Genes: HLX44_RS06110 or HLX44_RS10420

15490. MNXR110762_c2
   MNXM1 + MNXM738702 + MNXM735438 + MNXM1107770 → H2O + MNXM5 + MNXM6120  (cytosol_2)
   Genes: HLX44_RS10380

15491. MNXR192434_c2
   MNXM5 + MNXM1105858 → MNXM1 + MNXM738702 + MNXM1104491  (cytosol_2)
   Genes: HLX44_RS02015

15492. MNXR192435_c2_r
   MNXM1 + MNXM738702 + MNXM1104491 → MNXM5 + MNXM1105855  (cytosol_2)
   Genes: HLX44_RS02015

15493. MNXR145972_c2
   MNXM1105855 → MNXM1107898  (cytosol_2)
   Genes: HLX44_RS18530

15494. MNXR146501_c2_r
   MNXM258 + MNXM1107898 → MNXM739945 + MNXM733314  (cytosol_2)
   Genes: HLX44_RS13890 or HLX44_RS15785

15495. MNXR145949_c2
   MNXM3 + MNXM733314 → MNXM1 + MNXM40333 + MNXM507505  (cytosol_2)
   Genes: HLX44_RS08270

15496. MNXR110764_c2
   MNXM1 + MNXM738702 + MNXM735438 + MNXM1107770 → H2O + MNXM5 + MNXM164062  (cytosol_2)
   Genes: HLX44_RS10380

15497. MNXR146106_c2
   MNXM5 + MNXM737312 → MNXM738702 + MNXM13 + MNXM153  (cytosol_2)
   Genes: HLX44_RS01200

15498. MNXR191848_c2_r
   MNXM1106762 + MNXM153 → MNXM76 + MNXM404  (cytosol_2)
   Genes: HLX44_RS17375

15499. MNXR192685_c2_r
   MNXM741173 + MNXM404 → MNXM20 + MNXM1106762  (cytosol_2)
   Genes: HLX44_RS10875 or HLX44_RS15125

15500. MNXR163296_c2_r
   MNXM1106762 + MNXM315 → MNXM741553 + MNXM404  (cytosol_2)
   Genes: HLX44_RS17375

15501. MNXR192686_c2_r
   MNXM741173 + MNXM404 → MNXM20 + MNXM1106761  (cytosol_2)
   Genes: HLX44_RS10875

15502. MNXR145432_c2
   MNXM3 + MNXM1106761 + MNXM90880 → MNXM1 + MNXM11 + MNXM728294 + MNXM739507  (cytosol_2)
   Genes: HLX44_RS08035 or HLX44_RS15245 and HLX44_RS08785 or HLX44_RS21705

15503. MNXR110765_c2
   MNXM1 + MNXM738702 + MNXM735438 + MNXM1108069 → H2O + MNXM5 + MNXM1108384  (cytosol_2)
   Genes: HLX44_RS10380

15504. MNXR96238_c2
   H2O + MNXM5 + MNXM457 → 2 MNXM1 + MNXM738702 + MNXM289  (cytosol_2)
   Genes: HLX44_RS21550

15505. MNXR110766_c2
   MNXM1 + MNXM738702 + MNXM735438 + MNXM1108069 → H2O + MNXM5 + MNXM91839  (cytosol_2)
   Genes: HLX44_RS10380

15506. MNXR134473_c2
   MNXM5 + MNXM1103600 → MNXM1 + MNXM738702 + MNXM1103598  (cytosol_2)
   Genes: HLX44_RS10925

15507. MNXR134473_c2_r
   MNXM1 + MNXM738702 + MNXM1103598 → MNXM5 + MNXM1103600  (cytosol_2)
   Genes: HLX44_RS10925

15508. MNXR107039_c2
   MNXM5 + MNXM1105026 → MNXM1 + MNXM738702 + MNXM728418  (cytosol_2)
   Genes: HLX44_RS04355 and HLX44_RS02065

15509. MNXR110774_c2
   MNXM1 + MNXM738702 + MNXM735438 + MNXM7135 → H2O + MNXM5 + MNXM4494  (cytosol_2)
   Genes: HLX44_RS10380

15510. MNXR110774_c2_r
   H2O + MNXM5 + MNXM4494 → MNXM1 + MNXM738702 + MNXM735438 + MNXM7135  (cytosol_2)
   Genes: HLX44_RS10380

15511. MNXR110776_c2
   MNXM1 + MNXM738702 + MNXM735438 + MNXM7135 → H2O + MNXM5 + MNXM4493  (cytosol_2)
   Genes: HLX44_RS10380

15512. MNXR110776_c2_r
   H2O + MNXM5 + MNXM4493 → MNXM1 + MNXM738702 + MNXM735438 + MNXM7135  (cytosol_2)
   Genes: HLX44_RS10380

15513. MNXR110787_c2
   MNXM1 + MNXM738702 + MNXM735438 + MNXM3216 → H2O + MNXM5 + MNXM7106  (cytosol_2)
   Genes: HLX44_RS10380

15514. MNXR109775_c2
   2 MNXM5 + MNXM3664 + MNXM741 → 2 MNXM1 + 2 MNXM738702 + MNXM730645  (cytosol_2)
   Genes: HLX44_RS11870

15515. MNXR110788_c2
   MNXM1 + MNXM738702 + MNXM735438 + MNXM3216 → H2O + MNXM5 + MNXM7105  (cytosol_2)
   Genes: HLX44_RS10380

15516. MNXR146520_c2
   MNXM5 + MNXM1106112 → MNXM1 + MNXM738702 + MNXM1104310  (cytosol_2)
   Genes: HLX44_RS10925

15517. MNXR146520_c2_r
   MNXM1 + MNXM738702 + MNXM1104310 → MNXM5 + MNXM1106112  (cytosol_2)
   Genes: HLX44_RS10925

15518. MNXR95711_c2_r
   MNXM5 + MNXM89612 → MNXM1 + MNXM738702 + MNXM435  (cytosol_2)
   Genes: HLX44_RS01760 or HLX44_RS10715 or HLX44_RS19455

15519. MNXR110789_c2
   MNXM1 + MNXM738702 + MNXM735438 + MNXM3216 → H2O + MNXM5 + MNXM7104  (cytosol_2)
   Genes: HLX44_RS10380

15520. MNXR153007_c2_r
   MNXM5 + MNXM732880 → MNXM1 + MNXM738702 + MNXM734859  (cytosol_2)
   Genes: HLX44_RS06110 or HLX44_RS10420

15521. MNXR110793_c2
   MNXM1 + MNXM738702 + MNXM735438 + MNXM4477 → H2O + MNXM5 + MNXM10781  (cytosol_2)
   Genes: HLX44_RS10380

15522. MNXR190914_c2_r
   MNXM5 + MNXM1103936 → MNXM1 + MNXM738702 + MNXM281  (cytosol_2)
   Genes: HLX44_RS00800 or HLX44_RS07295

15523. MNXR110795_c2
   MNXM1 + MNXM738702 + MNXM735438 + MNXM6986 → H2O + MNXM5 + MNXM10473  (cytosol_2)
   Genes: HLX44_RS10380

15524. MNXR100098_c2_r
   MNXM5 + 2 MNXM490899 → MNXM1 + MNXM738702 + MNXM729383  (cytosol_2)

15525. MNXR110796_c2
   MNXM1 + MNXM738702 + MNXM735438 + MNXM5399 → H2O + MNXM5 + MNXM5432  (cytosol_2)
   Genes: HLX44_RS10380

15526. MNXR145320_c2_r
   MNXM5 + MNXM1202 → MNXM1 + MNXM738702 + MNXM726902  (cytosol_2)
   Genes: HLX44_RS15140

15527. MNXR110797_c2
   MNXM1 + MNXM738702 + MNXM735438 + MNXM5399 → H2O + MNXM5 + MNXM6570  (cytosol_2)
   Genes: HLX44_RS10380

15528. MNXR159792_c2_r
   3 MNXM1 + MNXM5 + 2 MNXM732471 + 2 MNXM1107902 → MNXM738702 + MNXM735438 + 2 MNXM727823  (cytosol_2)
   Genes: HLX44_RS16725

15529. MNXR159792_c2
   MNXM738702 + MNXM735438 + 2 MNXM727823 → 3 MNXM1 + MNXM5 + 2 MNXM732471 + 2 MNXM1107902  (cytosol_2)
   Genes: HLX44_RS16725

15530. MNXR110798_c2
   MNXM1 + MNXM738702 + MNXM735438 + MNXM5399 → H2O + MNXM5 + MNXM5082  (cytosol_2)
   Genes: HLX44_RS10380

15531. MNXR104378_c2_r
   MNXM5 + MNXM602 → MNXM1 + MNXM738702 + MNXM611  (cytosol_2)
   Genes: HLX44_RS12655

15532. MNXR110806_c2
   MNXM1 + MNXM738702 + MNXM735438 + MNXM1198 → H2O + MNXM5 + MNXM3722  (cytosol_2)
   Genes: HLX44_RS10380

15533. MNXR110356_c2_r
   MNXM5 + MNXM727276 + MNXM3506 → MNXM738702 + MNXM3188  (cytosol_2)
   Genes: HLX44_RS01055 or HLX44_RS03945 or HLX44_RS14005 or HLX44_RS18600 or HLX44_RS19790

15534. MNXR110356_c2
   MNXM738702 + MNXM3188 → MNXM5 + MNXM727276 + MNXM3506  (cytosol_2)
   Genes: HLX44_RS01055 or HLX44_RS03945 or HLX44_RS14005 or HLX44_RS18600 or HLX44_RS19790

15535. MNXR139498_c2_r
   H2O + MNXM5 + MNXM6870 → MNXM738702 + MNXM735438 + MNXM6869  (cytosol_2)
   Genes: HLX44_RS10380

15536. MNXR139498_c2
   MNXM738702 + MNXM735438 + MNXM6869 → H2O + MNXM5 + MNXM6870  (cytosol_2)
   Genes: HLX44_RS10380

15537. MNXR94943_c2_r
   MNXM5 + MNXM5389 → MNXM1 + MNXM738702 + MNXM6837  (cytosol_2)
   Genes: HLX44_RS07790

15538. MNXR110807_c2
   MNXM1 + MNXM738702 + MNXM735438 + MNXM1198 → H2O + MNXM5 + MNXM5313  (cytosol_2)
   Genes: HLX44_RS10380

15539. MNXR94945_c2_r
   MNXM5 + MNXM5390 → MNXM1 + MNXM738702 + MNXM6838  (cytosol_2)
   Genes: HLX44_RS07790

15540. MNXR97525_c2
   MNXM1 + MNXM738702 + MNXM606 → H2O + MNXM5 + MNXM132  (cytosol_2)
   Genes: HLX44_RS01345 or HLX44_RS12935

15541. MNXR94947_c2_r
   MNXM5 + MNXM6556 → MNXM1 + MNXM738702 + MNXM6839  (cytosol_2)
   Genes: HLX44_RS07790

15542. MNXR110946_c2
   MNXM1 + MNXM726805 → H2O + MNXM1091615  (cytosol_2)
   Genes: HLX44_RS09060

15543. MNXR159798_c2
   H2O + MNXM1091615 → MNXM1 + MNXM727276 + MNXM552  (cytosol_2)

15544. MNXR145327_c2
   MNXM1 + MNXM731940 + MNXM727677 → MNXM13 + MNXM727386 + MNXM740696  (cytosol_2)
   Genes: HLX44_RS04150 or HLX44_RS04220 or HLX44_RS09055 or HLX44_RS14605 or HLX44_RS14965 or HLX44_RS15980 or HLX44_RS19720 or HLX44_RS03790 or HLX44_RS03785 or HLX44_RS13355 or HLX44_RS19760

15545. MNXR152672_c2_r
   MNXM1 + MNXM738702 + MNXM727386 → MNXM5 + MNXM728726  (cytosol_2)
   Genes: HLX44_RS04150 or HLX44_RS04220 or HLX44_RS09055 or HLX44_RS14605 or HLX44_RS14965 or HLX44_RS15980 or HLX44_RS19720 or HLX44_RS07790

15546. MNXR152668_c2_r
   MNXM5 + MNXM735183 → MNXM1 + MNXM738702 + MNXM3491  (cytosol_2)
   Genes: HLX44_RS07790

15547. MNXR149087_c2
   MNXM1 + MNXM738702 + MNXM728724 → MNXM5 + MNXM728548  (cytosol_2)
   Genes: HLX44_RS04150 or HLX44_RS04220 or HLX44_RS09055 or HLX44_RS14605 or HLX44_RS14965 or HLX44_RS15980 or HLX44_RS19720 or HLX44_RS03590 or HLX44_RS20205

15548. MNXR94949_c2_r
   MNXM5 + MNXM6557 → MNXM1 + MNXM738702 + MNXM6840  (cytosol_2)
   Genes: HLX44_RS07790

15549. MNXR149069_c2
   MNXM1 + MNXM738702 + MNXM728591 → MNXM5 + MNXM728540  (cytosol_2)
   Genes: HLX44_RS04150 or HLX44_RS04220 or HLX44_RS09055 or HLX44_RS14605 or HLX44_RS14965 or HLX44_RS15980 or HLX44_RS19720 or HLX44_RS03590 or HLX44_RS20205

15550. MNXR135778_c2_r
   MNXM5 + MNXM5679 → MNXM1 + MNXM738702 + MNXM5959  (cytosol_2)
   Genes: HLX44_RS03590 or HLX44_RS20205

15551. MNXR148728_c2
   MNXM1 + MNXM738702 + MNXM728706 → MNXM5 + MNXM728734  (cytosol_2)
   Genes: HLX44_RS03590 or HLX44_RS20205

15552. MNXR135780_c2_r
   MNXM5 + MNXM1469 → MNXM1 + MNXM738702 + MNXM5960  (cytosol_2)
   Genes: HLX44_RS03590 or HLX44_RS20205

15553. MNXR149094_c2
   MNXM1 + MNXM738702 + MNXM728711 → MNXM5 + MNXM728536  (cytosol_2)
   Genes: HLX44_RS04150 or HLX44_RS04220 or HLX44_RS09055 or HLX44_RS14605 or HLX44_RS14965 or HLX44_RS15980 or HLX44_RS19720 or HLX44_RS03590 or HLX44_RS20205

15554. MNXR135782_c2_r
   MNXM5 + MNXM728537 → MNXM1 + MNXM738702 + MNXM728711  (cytosol_2)
   Genes: HLX44_RS03590 or HLX44_RS20205

15555. MNXR148949_c2
   MNXM1 + MNXM738702 + MNXM728708 → MNXM5 + MNXM726235  (cytosol_2)
   Genes: HLX44_RS04150 or HLX44_RS04220 or HLX44_RS09055 or HLX44_RS14605 or HLX44_RS14965 or HLX44_RS15980 or HLX44_RS19720 or HLX44_RS03590 or HLX44_RS20205

15556. MNXR135784_c2_r
   MNXM5 + MNXM162372 → MNXM1 + MNXM738702 + MNXM5961  (cytosol_2)
   Genes: HLX44_RS03590 or HLX44_RS20205

15557. MNXR149077_c2
   MNXM1 + MNXM738702 + MNXM733433 → MNXM5 + MNXM728618  (cytosol_2)
   Genes: HLX44_RS04150 or HLX44_RS04220 or HLX44_RS09055 or HLX44_RS14605 or HLX44_RS14965 or HLX44_RS15980 or HLX44_RS19720 or HLX44_RS03590 or HLX44_RS20205

15558. MNXR135788_c2_r
   MNXM5 + MNXM728703 → MNXM1 + MNXM738702 + MNXM5958  (cytosol_2)
   Genes: HLX44_RS03590 or HLX44_RS20205

15559. MNXR149059_c2
   MNXM1 + MNXM738702 + MNXM728716 → MNXM5 + MNXM728621  (cytosol_2)
   Genes: HLX44_RS04150 or HLX44_RS04220 or HLX44_RS09055 or HLX44_RS14605 or HLX44_RS14965 or HLX44_RS15980 or HLX44_RS19720 or HLX44_RS03590 or HLX44_RS20205

15560. MNXR112804_c2_r
   MNXM5 + MNXM1099 → MNXM1 + MNXM738702 + MNXM1103734  (cytosol_2)

15561. MNXR112804_c2
   MNXM1 + MNXM738702 + MNXM1103734 → MNXM5 + MNXM1099  (cytosol_2)

15562. MNXR112803_c2_r
   MNXM8 + MNXM1099 → MNXM1 + MNXM10 + MNXM1103734  (cytosol_2)

15563. MNXR138038_c2_r
   MNXM1 + MNXM10 + MNXM1711 → MNXM8 + MNXM1670  (cytosol_2)
   Genes: HLX44_RS15390

15564. MNXR138038_c2
   MNXM8 + MNXM1670 → MNXM1 + MNXM10 + MNXM1711  (cytosol_2)
   Genes: HLX44_RS15390

15565. MNXR103375_c2_r
   2 MNXM1 + MNXM10 + MNXM2414 → H2O + MNXM8 + MNXM2149  (cytosol_2)
   Genes: HLX44_RS00445 or HLX44_RS05085 or HLX44_RS04540 or HLX44_RS14085 or HLX44_RS14805 or HLX44_RS16870 or HLX44_RS19465 or HLX44_RS21550 or HLX44_RS22855

15566. MNXR103375_c2
   H2O + MNXM8 + MNXM2149 → 2 MNXM1 + MNXM10 + MNXM2414  (cytosol_2)
   Genes: HLX44_RS00445 or HLX44_RS05085 or HLX44_RS04540 or HLX44_RS14085 or HLX44_RS14805 or HLX44_RS16870 or HLX44_RS19465 or HLX44_RS21550 or HLX44_RS22855

15567. MNXR110642_c2_r
   MNXM1 + MNXM10 + MNXM6043 → MNXM8 + MNXM6494  (cytosol_2)
   Genes: HLX44_RS15390

15568. MNXR110642_c2
   MNXM8 + MNXM6494 → MNXM1 + MNXM10 + MNXM6043  (cytosol_2)
   Genes: HLX44_RS15390

15569. MNXR110652_c2_r
   MNXM1 + MNXM10 + MNXM4972 → MNXM8 + MNXM4910  (cytosol_2)
   Genes: HLX44_RS15390

15570. MNXR110652_c2
   MNXM8 + MNXM4910 → MNXM1 + MNXM10 + MNXM4972  (cytosol_2)
   Genes: HLX44_RS15390

15571. MNXR110697_c2_r
   2 MNXM1 + MNXM10 + MNXM1949 → H2O + MNXM8 + MNXM434  (cytosol_2)
   Genes: HLX44_RS00445 or HLX44_RS05085 or HLX44_RS16870 or HLX44_RS21550 or HLX44_RS22855

15572. MNXR109737_c2
   MNXM9 + MNXM434 → MNXM280 + MNXM726339  (cytosol_2)
   Genes: HLX44_RS15130

15573. MNXR188714_c2_r
   MNXM727276 + MNXM280 → MNXM9 + MNXM1104266  (cytosol_2)
   Genes: HLX44_RS14100

15574. MNXR111474_c2
   MNXM1104266 + MNXM738499 → MNXM727276 + MNXM731117  (cytosol_2)
   Genes: HLX44_RS06400 and HLX44_RS13935

15575. MNXR111059_c2
   MNXM3 + MNXM727276 + MNXM3318 → MNXM11 + MNXM728294 + MNXM3070  (cytosol_2)
   Genes: HLX44_RS08405 or HLX44_RS08470 or HLX44_RS19720

15576. MNXR134815_c2
   MNXM3 + MNXM727276 + MNXM3990 → MNXM11 + MNXM728294 + MNXM5743  (cytosol_2)
   Genes: HLX44_RS04150 or HLX44_RS04220 or HLX44_RS09055 or HLX44_RS14605 or HLX44_RS14965 or HLX44_RS19720

15577. MNXR136212_c2
   MNXM5743 + MNXM9623 → MNXM1 + MNXM727276 + MNXM6583  (cytosol_2)

15578. MNXR100757_c2
   2 MNXM1 + 2 MNXM169 → 2 MNXM178 + MNXM1108018  (cytosol_2)
   Genes: HLX44_RS02940 or HLX44_RS14595 or HLX44_RS15790 and HLX44_RS18835 or HLX44_RS19975 and HLX44_RS18840

15579. MNXR192123_c2
   MNXM1108018 + MNXM1106084 → MNXM520  (cytosol_2)
   Genes: HLX44_RS16495 and HLX44_RS11565

15580. MNXR192123_c2_r
   MNXM520 → MNXM1108018 + MNXM1106084  (cytosol_2)
   Genes: HLX44_RS16495 and HLX44_RS11565

15581. MNXR135025_c2
   2 MNXM1 + MNXM20 + MNXM37 + 2 MNXM169 → 2 MNXM741173 + 2 MNXM178  (cytosol_2)
   Genes: HLX44_RS14515

15582. MNXR107069_c2
   MNXM3 + MNXM741173 + MNXM255 → MNXM1 + MNXM40333 + MNXM9 + MNXM3307  (cytosol_2)
   Genes: HLX44_RS21890

15583. MNXR135077_c2
   6 MNXM1 + MNXM726339 + 6 MNXM169 → 3 H2O + MNXM124865 + 6 MNXM178  (cytosol_2)
   Genes: HLX44_RS03370

15584. MNXR97007_c2
   MNXM418 + MNXM124865 → MNXM26 + MNXM738068  (cytosol_2)
   Genes: HLX44_RS08610 or HLX44_RS10330 or HLX44_RS18195

15585. MNXR134492_c2_r
   MNXM1 + MNXM26 + MNXM731932 → MNXM732923 + MNXM731457  (cytosol_2)
   Genes: HLX44_RS03490 or HLX44_RS03485 or HLX44_RS10335

15586. MNXR134492_c2
   MNXM732923 + MNXM731457 → MNXM1 + MNXM26 + MNXM731932  (cytosol_2)
   Genes: HLX44_RS03490 or HLX44_RS03485 or HLX44_RS10335

15587. MNXR96986_c2
   MNXM1 + MNXM737787 + MNXM124865 → H2O + MNXM738068  (cytosol_2)
   Genes: HLX44_RS10330

15588. MNXR104858_c2
   MNXM3 + MNXM738068 + MNXM622 + MNXM76 → H2O + MNXM1 + MNXM11 + MNXM728294 + MNXM13 + MNXM107505 + MNXM1105732 + MNXM960  (cytosol_2)
   Genes: HLX44_RS10195 or HLX44_RS10005 or HLX44_RS19985 or (HLX44_RS10195 and HLX44_RS10005)

15589. MNXR134413_c2_r
   MNXM1105732 + MNXM12354 → H2O + MNXM163857  (cytosol_2)
   Genes: HLX44_RS10170 or HLX44_RS17775

15590. MNXR134413_c2
   H2O + MNXM163857 → MNXM1105732 + MNXM12354  (cytosol_2)
   Genes: HLX44_RS10170 or HLX44_RS17775

15591. MNXR109738_c2_r
   MNXM1105732 + MNXM434 → MNXM23 + MNXM282  (cytosol_2)
   Genes: HLX44_RS11810

15592. MNXR107118_c2
   MNXM20 + MNXM282 → MNXM741173 + MNXM434  (cytosol_2)
   Genes: HLX44_RS11810 or HLX44_RS16810

15593. MNXR110697_c2
   H2O + MNXM8 + MNXM434 → 2 MNXM1 + MNXM10 + MNXM1949  (cytosol_2)
   Genes: HLX44_RS00445 or HLX44_RS05085 or HLX44_RS16870 or HLX44_RS21550 or HLX44_RS22855

15594. MNXR110845_c2_r
   MNXM1 + MNXM10 + MNXM1107851 → MNXM8 + MNXM3633  (cytosol_2)
   Genes: HLX44_RS03215

15595. MNXR110845_c2
   MNXM8 + MNXM3633 → MNXM1 + MNXM10 + MNXM1107851  (cytosol_2)
   Genes: HLX44_RS03215

15596. MNXR110855_c2_r
   2 MNXM1 + MNXM10 + MNXM1475 → H2O + MNXM8 + MNXM2121  (cytosol_2)
   Genes: HLX44_RS00445 or HLX44_RS14085 or HLX44_RS21550 or HLX44_RS22855

15597. MNXR110855_c2
   H2O + MNXM8 + MNXM2121 → 2 MNXM1 + MNXM10 + MNXM1475  (cytosol_2)
   Genes: HLX44_RS00445 or HLX44_RS14085 or HLX44_RS21550 or HLX44_RS22855

15598. MNXR153353_c2_r
   MNXM1 + MNXM10 + MNXM733586 → MNXM8 + MNXM733956  (cytosol_2)
   Genes: HLX44_RS11890

15599. MNXR153353_c2
   MNXM8 + MNXM733956 → MNXM1 + MNXM10 + MNXM733586  (cytosol_2)
   Genes: HLX44_RS11890

15600. MNXR145167_c2_r
   MNXM1 + MNXM10 + MNXM1105946 → MNXM8 + MNXM729189  (cytosol_2)
   Genes: HLX44_RS06395 or HLX44_RS13930

15601. MNXR145167_c2
   MNXM8 + MNXM729189 → MNXM1 + MNXM10 + MNXM1105946  (cytosol_2)
   Genes: HLX44_RS06395 or HLX44_RS13930

15602. MNXR147857_c2_r
   MNXM1 + MNXM10 + MNXM733553 → MNXM8 + MNXM740827  (cytosol_2)
   Genes: HLX44_RS10420

15603. MNXR147857_c2
   MNXM8 + MNXM740827 → MNXM1 + MNXM10 + MNXM733553  (cytosol_2)
   Genes: HLX44_RS10420

15604. MNXR144969_c2_r
   MNXM1 + MNXM10 + MNXM741253 → MNXM8 + MNXM731218  (cytosol_2)
   Genes: HLX44_RS16950 or HLX44_RS18845 or HLX44_RS19965

15605. MNXR144969_c2
   MNXM8 + MNXM731218 → MNXM1 + MNXM10 + MNXM741253  (cytosol_2)
   Genes: HLX44_RS16950 or HLX44_RS18845 or HLX44_RS19965

15606. MNXR111262_c2_r
   2 MNXM1 + MNXM10 + MNXM737 → H2O + MNXM8 + MNXM2483  (cytosol_2)
   Genes: HLX44_RS00445 or HLX44_RS05085 or HLX44_RS04540 or HLX44_RS14085 or HLX44_RS14805 or HLX44_RS16870 or HLX44_RS19465 or HLX44_RS21550 or HLX44_RS22855

15607. MNXR111262_c2
   H2O + MNXM8 + MNXM2483 → 2 MNXM1 + MNXM10 + MNXM737  (cytosol_2)
   Genes: HLX44_RS00445 or HLX44_RS05085 or HLX44_RS04540 or HLX44_RS14085 or HLX44_RS14805 or HLX44_RS16870 or HLX44_RS19465 or HLX44_RS21550 or HLX44_RS22855

15608. MNXR150036_c2_r
   MNXM1 + MNXM10 + MNXM1105119 → MNXM8 + MNXM1092989  (cytosol_2)
   Genes: HLX44_RS15445

15609. MNXR150036_c2
   MNXM8 + MNXM1092989 → MNXM1 + MNXM10 + MNXM1105119  (cytosol_2)
   Genes: HLX44_RS15445

15610. MNXR191302_c2_r
   MNXM1 + MNXM10 + MNXM731117 → MNXM8 + MNXM1106940  (cytosol_2)
   Genes: HLX44_RS06395 or HLX44_RS13930

15611. MNXR191300_c2
   MNXM1106940 → H2O + MNXM731119  (cytosol_2)
   Genes: HLX44_RS14975 or HLX44_RS16330

15612. MNXR191300_c2_r
   H2O + MNXM731119 → MNXM1106940  (cytosol_2)
   Genes: HLX44_RS14975 or HLX44_RS16330

15613. MNXR191302_c2
   MNXM8 + MNXM1106940 → MNXM1 + MNXM10 + MNXM731117  (cytosol_2)
   Genes: HLX44_RS06395 or HLX44_RS13930

15614. MNXR191306_c2_r
   MNXM1 + MNXM10 + MNXM731112 → MNXM8 + MNXM1106938  (cytosol_2)
   Genes: HLX44_RS06395 or HLX44_RS13930

15615. MNXR191304_c2
   MNXM1106938 → H2O + MNXM731114  (cytosol_2)
   Genes: HLX44_RS14975 or HLX44_RS16330

15616. MNXR191304_c2_r
   H2O + MNXM731114 → MNXM1106938  (cytosol_2)
   Genes: HLX44_RS14975 or HLX44_RS16330

15617. MNXR191306_c2
   MNXM8 + MNXM1106938 → MNXM1 + MNXM10 + MNXM731112  (cytosol_2)
   Genes: HLX44_RS06395 or HLX44_RS13930

15618. MNXR191310_c2_r
   MNXM1 + MNXM10 + MNXM731107 → MNXM8 + MNXM1106936  (cytosol_2)
   Genes: HLX44_RS06395 or HLX44_RS13930

15619. MNXR191308_c2
   MNXM1106936 → H2O + MNXM731109  (cytosol_2)
   Genes: HLX44_RS14975 or HLX44_RS16330

15620. MNXR191308_c2_r
   H2O + MNXM731109 → MNXM1106936  (cytosol_2)
   Genes: HLX44_RS14975 or HLX44_RS16330

15621. MNXR191310_c2
   MNXM8 + MNXM1106936 → MNXM1 + MNXM10 + MNXM731107  (cytosol_2)
   Genes: HLX44_RS06395 or HLX44_RS13930

15622. MNXR189195_c2_r
   MNXM1 + MNXM10 + MNXM91783 → MNXM8 + MNXM1103305  (cytosol_2)
   Genes: HLX44_RS06395

15623. MNXR189195_c2
   MNXM8 + MNXM1103305 → MNXM1 + MNXM10 + MNXM91783  (cytosol_2)
   Genes: HLX44_RS06395

15624. MNXR150118_c2_r
   MNXM1 + MNXM10 + MNXM739237 → MNXM8 + MNXM730604  (cytosol_2)
   Genes: HLX44_RS06395

15625. MNXR150118_c2
   MNXM8 + MNXM730604 → MNXM1 + MNXM10 + MNXM739237  (cytosol_2)
   Genes: HLX44_RS06395

15626. MNXR111673_c2_r
   MNXM1 + MNXM10 + MNXM738151 → MNXM8 + MNXM738112  (cytosol_2)
   Genes: HLX44_RS06395 or HLX44_RS13930

15627. MNXR111673_c2
   MNXM8 + MNXM738112 → MNXM1 + MNXM10 + MNXM738151  (cytosol_2)
   Genes: HLX44_RS06395 or HLX44_RS13930

15628. MNXR95733_c2_r
   2 MNXM1 + MNXM10 + MNXM1043 → H2O + MNXM8 + MNXM7260  (cytosol_2)
   Genes: HLX44_RS00445 or HLX44_RS05085 or HLX44_RS04540 or HLX44_RS14085 or HLX44_RS16870 or HLX44_RS19465 or HLX44_RS21550 or HLX44_RS22855

15629. MNXR95733_c2
   H2O + MNXM8 + MNXM7260 → 2 MNXM1 + MNXM10 + MNXM1043  (cytosol_2)
   Genes: HLX44_RS00445 or HLX44_RS05085 or HLX44_RS04540 or HLX44_RS14085 or HLX44_RS16870 or HLX44_RS19465 or HLX44_RS21550 or HLX44_RS22855

15630. MNXR190996_c2
   MNXM3 + MNXM727276 + MNXM1043 → MNXM1 + MNXM11 + MNXM728294 + MNXM1092836  (cytosol_2)
   Genes: HLX44_RS04150 or HLX44_RS04220 or HLX44_RS09055 or HLX44_RS14605 or HLX44_RS14965 or HLX44_RS19720

15631. MNXR147292_c2
   MNXM1 + MNXM738702 + MNXM162559 → MNXM5 + MNXM729096  (cytosol_2)
   Genes: HLX44_RS03590 or HLX44_RS20205

15632. MNXR111821_c2_r
   H2O + MNXM5 + MNXM3099 → MNXM738702 + MNXM735438 + MNXM2035  (cytosol_2)
   Genes: HLX44_RS17015

15633. MNXR111821_c2
   MNXM738702 + MNXM735438 + MNXM2035 → H2O + MNXM5 + MNXM3099  (cytosol_2)
   Genes: HLX44_RS17015

15634. MNXR173151_c2_r
   MNXM5 + MNXM1233 → MNXM1 + MNXM738702 + MNXM112  (cytosol_2)
   Genes: HLX44_RS10420

15635. MNXR153746_c2
   MNXM112 → MNXM1108176  (cytosol_2)
   Genes: HLX44_RS12070

15636. MNXR191939_c2
   MNXM1 + MNXM738702 + MNXM1108176 → MNXM5 + MNXM1233  (cytosol_2)
   Genes: HLX44_RS10420

15637. MNXR192072_c2_r
   MNXM8 + MNXM1233 → MNXM1 + MNXM10 + MNXM1108175  (cytosol_2)
   Genes: HLX44_RS10420

15638. MNXR95735_c2_r
   2 MNXM1 + MNXM402 + MNXM10 → H2O + MNXM8 + MNXM11432  (cytosol_2)
   Genes: HLX44_RS00445 or HLX44_RS05085 or HLX44_RS04540 or HLX44_RS14085 or HLX44_RS16870 or HLX44_RS19465 or HLX44_RS21550 or HLX44_RS22855

15639. MNXR95735_c2
   H2O + MNXM8 + MNXM11432 → 2 MNXM1 + MNXM402 + MNXM10  (cytosol_2)
   Genes: HLX44_RS00445 or HLX44_RS05085 or HLX44_RS04540 or HLX44_RS14085 or HLX44_RS16870 or HLX44_RS19465 or HLX44_RS21550 or HLX44_RS22855

15640. MNXR95737_c2_r
   2 MNXM1 + MNXM314 + MNXM10 → H2O + MNXM8 + MNXM13002  (cytosol_2)
   Genes: HLX44_RS00445 or HLX44_RS05085 or HLX44_RS04540 or HLX44_RS14085 or HLX44_RS16870 or HLX44_RS19465 or HLX44_RS21550 or HLX44_RS22855

15641. MNXR95737_c2
   H2O + MNXM8 + MNXM13002 → 2 MNXM1 + MNXM314 + MNXM10  (cytosol_2)
   Genes: HLX44_RS00445 or HLX44_RS05085 or HLX44_RS04540 or HLX44_RS14085 or HLX44_RS16870 or HLX44_RS19465 or HLX44_RS21550 or HLX44_RS22855

15642. MNXR152954_c2_r
   2 MNXM1 + MNXM10 + MNXM3382 → H2O + MNXM8 + MNXM730613  (cytosol_2)
   Genes: HLX44_RS00445 or HLX44_RS05085 or HLX44_RS04540 or HLX44_RS14085 or HLX44_RS16870 or HLX44_RS19465 or HLX44_RS21550 or HLX44_RS22855

15643. MNXR152954_c2
   H2O + MNXM8 + MNXM730613 → 2 MNXM1 + MNXM10 + MNXM3382  (cytosol_2)
   Genes: HLX44_RS00445 or HLX44_RS05085 or HLX44_RS04540 or HLX44_RS14085 or HLX44_RS16870 or HLX44_RS19465 or HLX44_RS21550 or HLX44_RS22855

15644. MNXR95759_c2_r
   2 MNXM1 + MNXM10 + MNXM7416 → H2O + MNXM8 + MNXM8711  (cytosol_2)
   Genes: HLX44_RS00445 or HLX44_RS05085 or HLX44_RS04540 or HLX44_RS14085 or HLX44_RS16870 or HLX44_RS19465 or HLX44_RS21550 or HLX44_RS22855

15645. MNXR95759_c2
   H2O + MNXM8 + MNXM8711 → 2 MNXM1 + MNXM10 + MNXM7416  (cytosol_2)
   Genes: HLX44_RS00445 or HLX44_RS05085 or HLX44_RS04540 or HLX44_RS14085 or HLX44_RS16870 or HLX44_RS19465 or HLX44_RS21550 or HLX44_RS22855

15646. MNXR95760_c2_r
   2 MNXM1 + MNXM10 + MNXM750 → H2O + MNXM8 + MNXM2705  (cytosol_2)
   Genes: HLX44_RS00445 or HLX44_RS05085 or HLX44_RS04540 or HLX44_RS14085 or HLX44_RS14805 or HLX44_RS16870 or HLX44_RS19465 or HLX44_RS21550 or HLX44_RS22855

15647. MNXR95760_c2
   H2O + MNXM8 + MNXM2705 → 2 MNXM1 + MNXM10 + MNXM750  (cytosol_2)
   Genes: HLX44_RS00445 or HLX44_RS05085 or HLX44_RS04540 or HLX44_RS14085 or HLX44_RS14805 or HLX44_RS16870 or HLX44_RS19465 or HLX44_RS21550 or HLX44_RS22855

15648. MNXR95761_c2_r
   2 MNXM1 + MNXM10 + MNXM12480 → H2O + MNXM8 + MNXM19927  (cytosol_2)
   Genes: HLX44_RS00445 or HLX44_RS05085 or HLX44_RS04540 or HLX44_RS14085 or HLX44_RS16870 or HLX44_RS19465 or HLX44_RS21550 or HLX44_RS22855

15649. MNXR95761_c2
   H2O + MNXM8 + MNXM19927 → 2 MNXM1 + MNXM10 + MNXM12480  (cytosol_2)
   Genes: HLX44_RS00445 or HLX44_RS05085 or HLX44_RS04540 or HLX44_RS14085 or HLX44_RS16870 or HLX44_RS19465 or HLX44_RS21550 or HLX44_RS22855

15650. MNXR152922_c2_r
   MNXM1 + MNXM10 + MNXM20 → MNXM8 + MNXM733231  (cytosol_2)
   Genes: HLX44_RS01435

15651. MNXR152922_c2
   MNXM8 + MNXM733231 → MNXM1 + MNXM10 + MNXM20  (cytosol_2)
   Genes: HLX44_RS01435

15652. MNXR111769_c2_r
   MNXM1 + MNXM10 + MNXM20 → MNXM8 + MNXM1101251  (cytosol_2)
   Genes: HLX44_RS01435

15653. MNXR100698_c2
   MNXM8 + MNXM736064 → 2 MNXM1 + MNXM10 + MNXM848  (cytosol_2)
   Genes: HLX44_RS01985 or HLX44_RS14585

15654. MNXR95106_c2_r
   MNXM1 + MNXM10 + MNXM6955 → H2O + MNXM8 + MNXM3196  (cytosol_2)
   Genes: HLX44_RS21215

15655. MNXR95106_c2
   H2O + MNXM8 + MNXM3196 → MNXM1 + MNXM10 + MNXM6955  (cytosol_2)
   Genes: HLX44_RS21215

15656. MNXR111837_c2_r
   2 MNXM1 + MNXM10 + MNXM5656 → H2O + MNXM8 + MNXM2968  (cytosol_2)
   Genes: HLX44_RS00445 or HLX44_RS05085 or HLX44_RS04540 or HLX44_RS14085 or HLX44_RS16870 or HLX44_RS19465 or HLX44_RS21550 or HLX44_RS22855

15657. MNXR111837_c2
   H2O + MNXM8 + MNXM2968 → 2 MNXM1 + MNXM10 + MNXM5656  (cytosol_2)
   Genes: HLX44_RS00445 or HLX44_RS05085 or HLX44_RS04540 or HLX44_RS14085 or HLX44_RS16870 or HLX44_RS19465 or HLX44_RS21550 or HLX44_RS22855

15658. MNXR111858_c2_r
   MNXM1 + MNXM10 + MNXM3835 → MNXM8 + MNXM6074  (cytosol_2)
   Genes: HLX44_RS15390

15659. MNXR111858_c2
   MNXM8 + MNXM6074 → MNXM1 + MNXM10 + MNXM3835  (cytosol_2)
   Genes: HLX44_RS15390

15660. MNXR111859_c2_r
   2 MNXM1 + MNXM10 + MNXM6085 → H2O + MNXM8 + MNXM3835  (cytosol_2)
   Genes: HLX44_RS00445 or HLX44_RS05085 or HLX44_RS04540 or HLX44_RS14085 or HLX44_RS16870 or HLX44_RS19465 or HLX44_RS21550 or HLX44_RS22855

15661. MNXR111859_c2
   H2O + MNXM8 + MNXM3835 → 2 MNXM1 + MNXM10 + MNXM6085  (cytosol_2)
   Genes: HLX44_RS00445 or HLX44_RS05085 or HLX44_RS04540 or HLX44_RS14085 or HLX44_RS16870 or HLX44_RS19465 or HLX44_RS21550 or HLX44_RS22855

15662. MNXR111862_c2_r
   MNXM1 + MNXM10 + MNXM6125 → MNXM8 + MNXM6882  (cytosol_2)
   Genes: HLX44_RS15390

15663. MNXR111862_c2
   MNXM8 + MNXM6882 → MNXM1 + MNXM10 + MNXM6125  (cytosol_2)
   Genes: HLX44_RS15390

15664. MNXR150234_c2_r
   2 MNXM1 + MNXM10 + MNXM726250 → H2O + MNXM8 + MNXM730481  (cytosol_2)
   Genes: HLX44_RS00445 or HLX44_RS05085 or HLX44_RS04540 or HLX44_RS14085 or HLX44_RS16870 or HLX44_RS19465 or HLX44_RS21550 or HLX44_RS22855

15665. MNXR150234_c2
   H2O + MNXM8 + MNXM730481 → 2 MNXM1 + MNXM10 + MNXM726250  (cytosol_2)
   Genes: HLX44_RS00445 or HLX44_RS05085 or HLX44_RS04540 or HLX44_RS14085 or HLX44_RS16870 or HLX44_RS19465 or HLX44_RS21550 or HLX44_RS22855

15666. MNXR124968_c2_r
   2 MNXM1 + MNXM10 + MNXM1104585 → MNXM8 + MNXM10007  (cytosol_2)

15667. MNXR124968_c2
   MNXM8 + MNXM10007 → 2 MNXM1 + MNXM10 + MNXM1104585  (cytosol_2)

15668. MNXR109409_c2_r
   MNXM1 + MNXM10 + MNXM5312 → MNXM8 + MNXM729378  (cytosol_2)
   Genes: HLX44_RS15390

15669. MNXR109409_c2
   MNXM8 + MNXM729378 → MNXM1 + MNXM10 + MNXM5312  (cytosol_2)
   Genes: HLX44_RS15390

15670. MNXR109410_c2_r
   MNXM1 + MNXM10 + MNXM6216 → MNXM8 + MNXM5676  (cytosol_2)
   Genes: HLX44_RS15390

15671. MNXR109410_c2
   MNXM8 + MNXM5676 → MNXM1 + MNXM10 + MNXM6216  (cytosol_2)
   Genes: HLX44_RS15390

15672. MNXR173232_c2_r
   MNXM1 + MNXM10 + MNXM730690 → MNXM8 + MNXM740330  (cytosol_2)
   Genes: HLX44_RS10420

15673. MNXR173232_c2
   MNXM8 + MNXM740330 → MNXM1 + MNXM10 + MNXM730690  (cytosol_2)
   Genes: HLX44_RS10420

15674. MNXR173233_c2_r
   MNXM1 + MNXM10 + MNXM735718 → MNXM8 + MNXM740330  (cytosol_2)
   Genes: HLX44_RS10420

15675. MNXR173233_c2
   MNXM8 + MNXM740330 → MNXM1 + MNXM10 + MNXM735718  (cytosol_2)
   Genes: HLX44_RS10420

15676. MNXR95714_c2_r
   MNXM1 + MNXM732880 + MNXM10 → MNXM8 + MNXM1255  (cytosol_2)
   Genes: HLX44_RS10715 or HLX44_RS21555

15677. MNXR95714_c2
   MNXM8 + MNXM1255 → MNXM1 + MNXM732880 + MNXM10  (cytosol_2)
   Genes: HLX44_RS10715 or HLX44_RS21555

15678. MNXR152943_c2_r
   MNXM1 + MNXM10 + MNXM310 → MNXM732880 + MNXM8  (cytosol_2)
   Genes: HLX44_RS10420

15679. MNXR152943_c2
   MNXM732880 + MNXM8 → MNXM1 + MNXM10 + MNXM310  (cytosol_2)
   Genes: HLX44_RS10420

15680. MNXR192599_c2_r
   MNXM1 + MNXM10 + MNXM1105058 → MNXM8 + MNXM1105920  (cytosol_2)
   Genes: HLX44_RS06395 or HLX44_RS13930

15681. MNXR192599_c2
   MNXM8 + MNXM1105920 → MNXM1 + MNXM10 + MNXM1105058  (cytosol_2)
   Genes: HLX44_RS06395 or HLX44_RS13930

15682. MNXR99843_c2_r
   2 MNXM1 + MNXM10 + MNXM77 → MNXM8 + MNXM727062  (cytosol_2)
   Genes: HLX44_RS14850

15683. MNXR99843_c2
   MNXM8 + MNXM727062 → 2 MNXM1 + MNXM10 + MNXM77  (cytosol_2)
   Genes: HLX44_RS14850

15684. MNXR191994_c2_r
   MNXM1 + MNXM10 + MNXM1105841 → MNXM8 + MNXM1104590  (cytosol_2)
   Genes: HLX44_RS06180

15685. MNXR173514_c2
   MNXM8 + MNXM1104590 → MNXM1 + MNXM10 + MNXM731842  (cytosol_2)
   Genes: HLX44_RS06180

15686. MNXR173514_c2_r
   MNXM1 + MNXM10 + MNXM731842 → MNXM8 + MNXM1104590  (cytosol_2)
   Genes: HLX44_RS06180

15687. MNXR148761_c2
   MNXM8 + MNXM740839 → MNXM10 + MNXM13 + MNXM728676  (cytosol_2)
   Genes: HLX44_RS01945 or HLX44_RS04710

15688. MNXR173530_c2_r
   MNXM1 + MNXM10 + MNXM741255 → MNXM8 + MNXM731220  (cytosol_2)
   Genes: HLX44_RS16950 or HLX44_RS18845 or HLX44_RS19965

15689. MNXR173530_c2
   MNXM8 + MNXM731220 → MNXM1 + MNXM10 + MNXM741255  (cytosol_2)
   Genes: HLX44_RS16950 or HLX44_RS18845 or HLX44_RS19965

15690. MNXR114634_c2_r
   MNXM1 + MNXM10 + MNXM20 → MNXM8 + MNXM733230  (cytosol_2)
   Genes: HLX44_RS01435

15691. MNXR116529_c2
   MNXM1 + MNXM1104266 + MNXM733230 → MNXM26 + MNXM3159  (cytosol_2)
   Genes: HLX44_RS10945

15692. MNXR109369_c2_r
   MNXM26 + MNXM5116 → H2O + MNXM1107574  (cytosol_2)
   Genes: HLX44_RS18080

15693. MNXR109369_c2
   H2O + MNXM1107574 → MNXM26 + MNXM5116  (cytosol_2)
   Genes: HLX44_RS18080

15694. MNXR111417_c2_r
   MNXM26 + MNXM738113 → MNXM1 + MNXM1104266 + MNXM5523  (cytosol_2)
   Genes: HLX44_RS00690 and HLX44_RS00695

15695. MNXR111478_c2
   MNXM1104266 + MNXM738494 → MNXM727276 + MNXM731112  (cytosol_2)
   Genes: HLX44_RS06400 and HLX44_RS13935

15696. MNXR134816_c2
   MNXM3 + MNXM727276 + MNXM4586 → MNXM11 + MNXM728294 + MNXM5745  (cytosol_2)
   Genes: HLX44_RS04150 or HLX44_RS04220 or HLX44_RS09055 or HLX44_RS14605 or HLX44_RS14965 or HLX44_RS19720

15697. MNXR136214_c2
   MNXM5745 + MNXM9604 → MNXM1 + MNXM727276 + MNXM6574  (cytosol_2)

15698. MNXR147394_c2
   MNXM1 + MNXM282 + MNXM741393 → MNXM729066 + MNXM38125  (cytosol_2)
   Genes: HLX44_RS03170

15699. MNXR147394_c2_r
   MNXM729066 + MNXM38125 → MNXM1 + MNXM282 + MNXM741393  (cytosol_2)
   Genes: HLX44_RS03170

15700. MNXR191235_c2
   H2O + MNXM1 + MNXM115 → MNXM218 + MNXM1107828  (cytosol_2)
   Genes: HLX44_RS08135 or HLX44_RS14475 or HLX44_RS19385

15701. MNXR147427_c2
   MNXM1103718 + MNXM1107828 → MNXM1 + MNXM11 + MNXM732256  (cytosol_2)
   Genes: HLX44_RS07475

15702. MNXR192021_c2
   MNXM1 + MNXM1108037 → MNXM13 + MNXM115  (cytosol_2)
   Genes: HLX44_RS18655

15703. MNXR153221_c2
   2 MNXM1 + MNXM735438 + MNXM1104352 + 2 MNXM726619 → 2 H2O + MNXM1105956 + 2 MNXM726600  (cytosol_2)
   Genes: HLX44_RS10765 or HLX44_RS17365

15704. MNXR180668_c2
   H2O + MNXM1105956 → MNXM1 + MNXM1107708 + MNXM727276  (cytosol_2)

15705. MNXR147928_c2
   H2O + MNXM1 + MNXM726964 → MNXM23 + MNXM729302 + MNXM96537  (cytosol_2)
   Genes: HLX44_RS03490 or HLX44_RS03485 or HLX44_RS10335 or HLX44_RS18575

15706. MNXR145814_c2_r
   MNXM729302 + MNXM1105732 → 2 H2O + MNXM1 + MNXM5613  (cytosol_2)
   Genes: HLX44_RS15625

15707. MNXR148215_c2
   H2O + MNXM1 + MNXM726955 → MNXM23 + MNXM729302 + MNXM161585  (cytosol_2)
   Genes: HLX44_RS03490 or HLX44_RS03485 or HLX44_RS10335 or HLX44_RS18575

15708. MNXR173257_c2_r
   MNXM729302 + MNXM331 → 2 H2O + MNXM1 + MNXM6272  (cytosol_2)
   Genes: HLX44_RS15625

15709. MNXR145079_c2
   MNXM1 + MNXM738702 + MNXM731037 → MNXM5 + MNXM1453 + MNXM90886  (cytosol_2)
   Genes: HLX44_RS15200

15710. MNXR191940_c2_r
   MNXM5 + MNXM1233 → MNXM1 + MNXM738702 + MNXM1108175  (cytosol_2)
   Genes: HLX44_RS10420

15711. MNXR192436_c2
   MNXM3 + MNXM1108175 → MNXM1 + MNXM40333 + MNXM1106067  (cytosol_2)

15712. MNXR148574_c2
   MNXM1 + MNXM741393 + MNXM735848 → MNXM729066 + MNXM2091  (cytosol_2)
   Genes: HLX44_RS03170

15713. MNXR148574_c2_r
   MNXM729066 + MNXM2091 → MNXM1 + MNXM741393 + MNXM735848  (cytosol_2)
   Genes: HLX44_RS03170

15714. MNXR108813_c2
   3 MNXM1 + 3 MNXM738702 + 3 MNXM735438 + MNXM114318 → 4 H2O + 3 MNXM5 + MNXM13 + MNXM810  (cytosol_2)
   Genes: HLX44_RS01945 or HLX44_RS04710

15715. MNXR134898_c2_r
   MNXM5 + MNXM9694 → MNXM1 + MNXM738702 + MNXM9695  (cytosol_2)
   Genes: HLX44_RS05330

15716. MNXR149041_c2
   MNXM1 + MNXM741393 + MNXM2429 → MNXM729066 + MNXM737599  (cytosol_2)
   Genes: HLX44_RS03170

15717. MNXR149041_c2_r
   MNXM729066 + MNXM737599 → MNXM1 + MNXM741393 + MNXM2429  (cytosol_2)
   Genes: HLX44_RS03170

15718. MNXR149254_c2
   MNXM1 + MNXM733503 + MNXM2228 → MNXM162270 + MNXM737233  (cytosol_2)
   Genes: HLX44_RS19730

15719. MNXR149638_c2
   MNXM1 + MNXM738702 + MNXM735438 + MNXM2787 → H2O + MNXM5 + MNXM4499  (cytosol_2)
   Genes: HLX44_RS15430 or HLX44_RS16625

15720. MNXR134915_c2_r
   MNXM5 + MNXM10447 → MNXM1 + MNXM738702 + MNXM10449  (cytosol_2)
   Genes: HLX44_RS05330

15721. MNXR134915_c2
   MNXM1 + MNXM738702 + MNXM10449 → MNXM5 + MNXM10447  (cytosol_2)
   Genes: HLX44_RS05330

15722. MNXR134956_c2_r
   MNXM5 + MNXM10035 → MNXM1 + MNXM738702 + MNXM10116  (cytosol_2)
   Genes: HLX44_RS07790 or HLX44_RS05330

15723. MNXR111042_c2
   H2O + MNXM1 + MNXM728258 → MNXM218 + MNXM728924  (cytosol_2)
   Genes: HLX44_RS08135 or HLX44_RS14475 or HLX44_RS19385

15724. MNXR159783_c2
   MNXM735438 + MNXM1107623 + MNXM218 → 6 MNXM1 + MNXM75 + MNXM1105927 + MNXM107  (cytosol_2)
   Genes: HLX44_RS12530

15725. MNXR111249_c2
   MNXM1 + MNXM840 → MNXM13 + MNXM350  (cytosol_2)
   Genes: HLX44_RS03965

15726. MNXR192222_c2
   MNXM1 + MNXM9 + MNXM728364 → MNXM1103285 + MNXM739961  (cytosol_2)
   Genes: HLX44_RS02480

15727. MNXR150090_c2
   2 H2O + MNXM1 + MNXM2709 → MNXM729302 + MNXM737266  (cytosol_2)
   Genes: HLX44_RS15625

15728. MNXR173339_c2_r
   MNXM1105731 + MNXM729302 → 2 H2O + MNXM1 + MNXM5613  (cytosol_2)
   Genes: HLX44_RS15625

15729. MNXR111522_c2
   MNXM1 + MNXM738702 + MNXM735438 + MNXM680 → H2O + MNXM5 + MNXM736417 + MNXM758  (cytosol_2)
   Genes: HLX44_RS10380

15730. MNXR134907_c2_r
   MNXM5 + MNXM10218 → MNXM1 + MNXM738702 + MNXM10220  (cytosol_2)
   Genes: HLX44_RS05330

15731. MNXR134907_c2
   MNXM1 + MNXM738702 + MNXM10220 → MNXM5 + MNXM10218  (cytosol_2)
   Genes: HLX44_RS05330